Organism: Bos taurus
Category: Metabolic
Propagated by homology from PW033673

Summary
A triglyceride (TG, triacylglycerol, TAG, or triacylglyceride) is an ester derived from glycerol and three fatty acids. Triglycerides are the main constituents of body fat in humans and other animals, as well as vegetable fat. They are also present in the blood to enable the bidirectional transference of adipose fat and blood glucose from the liver, and are a major component of human skin oils (Wikipedia). De novo biosynthesis of triglycerides is also known as the phosphatidic acid pathway, and it is mainly associated with the liver and adipose tissue. All membrane-localized enzymes are coloured dark green in the image. First, dihydroxyacetone phosphate (or glycerone phosphate) from glycolysis is used by the cytosolic enzyme glycerol-3-phosphate dehydrogenase [NAD(+)] to synthesize sn-glycerol 3-phosphate. Second, the mitochondrial outer membrane enzyme glycerol-3-phosphate acyltransferase esterifies an acyl-group to the sn-1 position of sn-glycerol 3-phosphate to form 1-acyl-sn-glycerol 3-phosphate (lysophosphatidic acid or LPA). The next three steps are localized to the endoplasmic reticulum membrane. The enzyme 1-acyl-sn-glycerol-3-phosphate acyltransferase converts LPA into phosphatidic acid (1,2-diacyl-sn-glycerol 3-phosphate) by esterifying an acyl-group to the sn-2 position of the glycerol backbone. Next, magnesium-dependent phosphatidate phosphatase catalyzes the conversion of phosphatidic acid into diacylglycerol. Last, the enzyme diacylglycerol O-acyltransferase synthesizes triacylglycerol from diacylglycerol and a fatty acyl-CoA.

Steps
1. NADH + Dihydroxyacetone phosphate + Hydrogen Ion => NAD + Glycerol 3-phosphate; catalyst: Glycerol-3-phosphate dehydrogenase [NAD(+)], cytoplasmic (GPD1)
2. Palmityl-CoA + Glycerol 3-phosphate => Coenzyme A + LPA(16:0/0:0); catalyst: Dihydroxyacetone phosphate acyltransferase (GNPAT)
3. Transport: LPA(16:0/0:0) [Mitochondrial Outer Membrane] => LPA(16:0/0:0) [Endoplasmic Reticulum Membrane]
4. LPA(16:0/0:0) + Eicosadienoyl-CoA => Coenzyme A + PA(16:0/20:2(11Z,14Z)); catalyst: 1-acyl-sn-glycerol-3-phosphate acyltransferase alpha (AGPAT1)
5. Water + PA(16:0/20:2(11Z,14Z)) => DG(16:0/20:2(11Z,14Z)/0:0) + Phosphate; catalyst: Lipin 1 (LPIN1)
6. DG(16:0/20:2(11Z,14Z)/0:0) + Eicosatetraenoyl-CoA => Coenzyme A + TG(16:0/20:2(11Z,14Z)/20:4(8Z,11Z,14Z,17Z)); catalyst: Diacylglycerol O-acyltransferase 1 (DGAT1)

Linked pathways
Glycolysis via Dihydroxyacetone phosphate

Proteins
Glycerol-3-phosphate dehydrogenase [NAD(+)], cytoplasmic (GPD1, Q5EA88); Dihydroxyacetone phosphate acyltransferase (GNPAT, A4IF87); Lipin 1 (LPIN1, E1BPE8); Diacylglycerol O-acyltransferase 1 (DGAT1, Q8MK44); 1-acyl-sn-glycerol-3-phosphate acyltransferase alpha (AGPAT1, Q95JH2)

Metabolites
Coenzyme A; DG(16:0/20:2(11Z,14Z)/0:0); Dihydroxyacetone phosphate; Eicosadienoyl-CoA; Eicosatetraenoyl-CoA; Glycerol 3-phosphate; Hydrogen Ion; LPA(16:0/0:0); NAD; NADH; PA(16:0/20:2(11Z,14Z)); Palmityl-CoA; Phosphate; TG(16:0/20:2(11Z,14Z)/20:4(8Z,11Z,14Z,17Z)); Water

References
PMID 8944226

Pathway: De Novo Triacylglycerol Biosynthesis TG(16:0/20:2(11Z,14Z)/20:4(8Z,11Z,14Z,17Z)) (SMP0074106, PW075122)